One subsystem of model with BCC7051 biomass (nachonase/corOryzae), a genome-scale metabolic model of an organism or community that the file does not name: 3 reactions and 3 genes.

1. Adenine deaminase
   adenine + h2o → hypoxanthine + nh3  (cytosol)
   Genes: OAory_01058600 or OAory_01106930 or OAory_01113550
   Note: Included by getModelFromHomology

2. cns3:cordycepin synthethase complex
   adenosine + atp → adp + phosphate + adenosine 3-monophosphate  (cytosol)
   Note: additional rxns from iPC1469 model

3. cns1/cns2:cordycepin synthethase complex
   adenosine 3-monophosphate → cordycepin  (cytosol)
   Note: additional rxns from iPC1469 model

Subsystem: Cordycepin biosynthesis